thiazole component of thiamine diphosphate biosynthesis I in an organism or community that the file does not name
Subsystem of filtered-Reactions.tbl (DriesClose/Validation-PaRMMoSaHN), a genome-scale metabolic model of an organism or community that the file does not name. It holds 5 reactions and 6 genes.

reaction | equation | compartment | EC | gene rule | PMID
rxn03909_c0: 1-Deoxy-D-xylulose-5-phosphate pyruvate-lyase (carboxylating) | H+ + Pyruvate + Glyceraldehyde3-phosphate → CO2 + 1-deoxy-D-xylulose5-phosphate | cytosol | 2.2.1.7, 4.1.3.37 | EGBHEG_22070 | -
rxn27289_c0: thiazole synthase | 1-deoxy-D-xylulose5-phosphate + C-terminal Gly-NH-CH(2)-C(O)SH residue + Iminoglycine → 2 H2O + (2R,5Z)-4-methyl-5-[2-(phosphonatooxy)ethylidene]-2,5-dihydro-1,3-thiazole-2-carboxylate + C-terminal Gly-Gly residue | cytosol | 2.8.1.10 | EGBHEG_21490 | -
rxn90017_c0: 2-iminoacetate synthase | NADPH + S-Adenosyl-L-methionine + L-Tyrosine → H+ + NADP + L-Methionine + p-Cresol + 5'-Deoxyadenosine + Iminoglycine | cytosol | 4.1.99.19 | EGBHEG_21495 | -
rxn25837_c0: RXN-9787 | L-Cysteine + a [ThiI sulfur-carrier protein]-L-cysteine → L-Alanine + a ThiI persulfide | cytosol | 2.8.1.7 | EGBHEG_00500 or EGBHEG_19155 or EGBHEG_20255 | -
rxn25838_c0: RXN-9788 | 2 Reducedferredoxin + a ThiI persulfide + Adenylated-ThiS-Proteins → AMP + 2 Oxidizedferredoxin + a [ThiI sulfur-carrier protein]-L-cysteine + C-terminal Gly-NH-CH(2)-C(O)SH residue | cytosol | 2.8.1.7 | EGBHEG_00500 or EGBHEG_19155 or EGBHEG_20255 | -